# Cardiolipin Biosynthesis CL(18:2(9Z,12Z)/22:5(4Z,7Z,10Z,13Z,16Z)/22:5(7Z,10Z,13Z,16Z,19Z)/18:2(9Z,12Z)) (SMP0029500, PW030377)

Organism: Homo sapiens
Category: Metabolite Pathway / Metabolic

## Summary
Cardiolipin (CL) is an important component of the inner mitochondrial membrane where it constitutes about 20% of the total lipid composition. It is essential for the optimal function of numerous enzymes that are involved in mitochondrial energy metabolism. (Wikipedia) Cardiolipin biosynthesis occurs mainly in the mitochondria, but there also exists an alternative synthesis route for CDP-diacylglycerol that takes place in the endoplasmic reticulum. This second route may supplement this pathway. All membrane-localized enzymes are coloured dark green in the image. First, dihydroxyacetone phosphate (or glycerone phosphate) from glycolysis is used by the cytosolic enzyme glycerol-3-phosphate dehydrogenase [NAD(+)] to synthesize sn-glycerol 3-phosphate. Second, the mitochondrial outer membrane enzyme glycerol-3-phosphate acyltransferase esterifies an acyl-group to the sn-1 position of sn-glycerol 3-phosphate to form 1-acyl-sn-glycerol 3-phosphate (lysophosphatidic acid or LPA). Third, the enzyme 1-acyl-sn-glycerol-3-phosphate acyltransferase converts LPA into phosphatidic acid (PA or 1,2-diacyl-sn-glycerol 3-phosphate) by esterifying an acyl-group to the sn-2 position of the glycerol backbone. PA is then transferred to the inner mitochondrial membrane to continue cardiolipin synthesis. Fourth, magnesium-dependent phosphatidate cytidylyltransferase catalyzes the conversion of PA into CDP-diacylglycerol. Fifth, CDP-diacylglycerol--glycerol-3-phosphate 3-phosphatidyltransferase synthesizes phosphatidylglycerophosphate (PGP). Sixth, phosphatidylglycerophosphatase and protein-tyrosine phosphatase dephosphorylates PGP to form phosphatidylglycerol (PG). Last, cardiolipin synthase catalyzes the synthesis of cardiolipin by transferring a phosphatidyl group from a second CDP-diacylglycerol to PG. It requires a divalent metal cation cofactor.

## Proteins
Phosphatidate cytidylyltransferase 2 (CDS2, O95674); Cardiolipin synthase (CRLS1, Q9UJA2); CDP-diacylglycerol--glycerol-3-phosphate 3-phosphatidyltransferase, mitochondrial (PGS1, Q32NB8); Glycerol-3-phosphate acyltransferase 1, mitochondrial (GPAM, Q9HCL2); Glycerol-3-phosphate dehydrogenase [NAD(+)], cytoplasmic (GPD1, P21695); Phosphatidylglycerophosphatase and protein-tyrosine phosphatase 1 (PTPMT1, Q8WUK0); 1-acyl-sn-glycerol-3-phosphate acyltransferase epsilon (AGPAT5, Q9NUQ2)

## Metabolites
CDP-DG(18:2(9Z,12Z)/22:5(4Z,7Z,10Z,13Z,16Z)); CDP-DG(22:5(7Z,10Z,13Z,16Z,19Z)/18:2(9Z,12Z)); CL(18:2(9Z,12Z)/22:5(4Z,7Z,10Z,13Z,16Z)/22:5(7Z,10Z,13Z,16Z,19Z)/18:2(9Z,12Z)); Coenzyme A; Cytidine monophosphate; Cytidine triphosphate; Dihydroxyacetone phosphate; Glycerol 3-phosphate; Hydrogen Ion; LPA(18:2(9Z,12Z)/0:0); Linoleoyl-CoA; NAD; NADH; Osbondoyl-CoA; PA(18:2(9Z,12Z)/22:5(4Z,7Z,10Z,13Z,16Z)); PG(18:2(9Z,12Z)/22:5(4Z,7Z,10Z,13Z,16Z)); PGP(18:2(9Z,12Z)/22:5(4Z,7Z,10Z,13Z,16Z)); Phosphate; Pyrophosphate; Water

## Reactions and transport
1. NADH + Dihydroxyacetone phosphate + Hydrogen Ion => NAD + Glycerol 3-phosphate; enzyme: Glycerol-3-phosphate dehydrogenase [NAD(+)], cytoplasmic (GPD1)
2. Linoleoyl-CoA + Glycerol 3-phosphate => Coenzyme A + LPA(18:2(9Z,12Z)/0:0); enzyme: Glycerol-3-phosphate acyltransferase 1, mitochondrial (GPAM)
3. Osbondoyl-CoA + LPA(18:2(9Z,12Z)/0:0) => Coenzyme A + PA(18:2(9Z,12Z)/22:5(4Z,7Z,10Z,13Z,16Z)); enzyme: 1-acyl-sn-glycerol-3-phosphate acyltransferase epsilon (AGPAT5)
4. PA(18:2(9Z,12Z)/22:5(4Z,7Z,10Z,13Z,16Z)) + Cytidine triphosphate => CDP-DG(18:2(9Z,12Z)/22:5(4Z,7Z,10Z,13Z,16Z)) + Pyrophosphate; enzyme: Phosphatidate cytidylyltransferase 2 (CDS2); EC 2.7.7.41
5. CDP-DG(18:2(9Z,12Z)/22:5(4Z,7Z,10Z,13Z,16Z)) + Glycerol 3-phosphate => Cytidine monophosphate + PGP(18:2(9Z,12Z)/22:5(4Z,7Z,10Z,13Z,16Z)); enzyme: CDP-diacylglycerol--glycerol-3-phosphate 3-phosphatidyltransferase, mitochondrial (PGS1); EC 2.7.8.5
6. Water + PGP(18:2(9Z,12Z)/22:5(4Z,7Z,10Z,13Z,16Z)) => PG(18:2(9Z,12Z)/22:5(4Z,7Z,10Z,13Z,16Z)) + Phosphate; enzyme: Phosphatidylglycerophosphatase and protein-tyrosine phosphatase 1 (PTPMT1)
7. PG(18:2(9Z,12Z)/22:5(4Z,7Z,10Z,13Z,16Z)) + CDP-DG(22:5(7Z,10Z,13Z,16Z,19Z)/18:2(9Z,12Z)) => CL(18:2(9Z,12Z)/22:5(4Z,7Z,10Z,13Z,16Z)/22:5(7Z,10Z,13Z,16Z,19Z)/18:2(9Z,12Z)) + Cytidine monophosphate; enzyme: Cardiolipin synthase (CRLS1)

## Linked pathways
Glycolysis via Dihydroxyacetone phosphate

## References
PMID 16678169, PMID 21173190, PMID 22409430, PMID 18238778, PMID 16460752, PMID 24549054, PMID 7772607, PMID 14702039, PMID 17974005